Biosynthesis of amino acids - Mycoplasmopsis meleagridis
KEGG pathway mmel01230
Organism: Mycoplasmopsis meleagridis (Prokaryotes > Bacteria > Mycoplasmatota > Mycoplasmopsis)
Projected from a reference pathway through KEGG orthologs, so not all of it need apply to this organism.
Only part of this genome's gene assignments is listed here.
Class: Pathway map

This map presents a modular architecture of the biosynthesis pathways of twenty amino acids, which may be viewed as consisting of the core part and its extensions. The core part is the KEGG module for conversion of three-carbon compounds from glyceraldehyde-3P to pyruvate, together with the pathways around serine and glycine. This KEGG module is the most conserved one in the KEGG MODULE database and is found in almost all the completely sequenced genomes. The extensions are the pathways containing the reaction modules RM001, RM033, RM032, and RM002 for biosynthesis of branched-chain amino acids (left) and basic amino acids (bottom), and the pathways for biosynthesis of histidine and aromatic amino acids (top right). It is interesting to note that the so-called essential amino acids that cannot be synthesized in human and other organisms generally appear in these extensions. Furthermore, the bottom extension of basic amino acids appears to be most divergent containing multiple pathways for lysine biosynthesis and multiple gene sets for arginine biosynthesis.

## Glycolysis, core module involving three-carbon compounds (module M00002, complete in this genome)
1. Glycerone phosphate <=> D-Glyceraldehyde 3-phosphate. D-Glyceraldehyde 3-phosphate <=> Glycerone phosphate (R01015, EC 5.3.1.1). Catalysed by triosephosphate isomerase (TIM): pgk_tpi (NCTC10153_00252).
2. D-Glyceraldehyde 3-phosphate <=> 3-Phospho-D-glyceroyl phosphate. D-Glyceraldehyde 3-phosphate + Orthophosphate + NAD+ <=> 3-Phospho-D-glyceroyl phosphate + NADH + H+ (R01061, EC 1.2.1.12). Catalysed by glyceraldehyde 3-phosphate dehydrogenase (phosphorylating): gap (NCTC10153_00091).
3. 3-Phospho-D-glyceroyl phosphate <=> 3-Phospho-D-glycerate. ATP + 3-Phospho-D-glycerate <=> ADP + 3-Phospho-D-glyceroyl phosphate (R01512, EC 2.7.2.3). Catalysed by phosphoglycerate kinase: pgk (NCTC10153_00253).
4. 3-Phospho-D-glycerate <=> 2-Phospho-D-glycerate. 2-Phospho-D-glycerate <=> 3-Phospho-D-glycerate (R01518, EC 5.4.2.12). Catalysed by 2,3-bisphosphoglycerate-independent phosphoglycerate mutase: pgm (NCTC10153_00175).
5. 2-Phospho-D-glycerate <=> Phosphoenolpyruvate. 2-Phospho-D-glycerate <=> Phosphoenolpyruvate + H2O (R00658, EC 4.2.1.11). Catalysed by enolase 1/2/3: eno (NCTC10153_00280).
6. Phosphoenolpyruvate => Pyruvate. ATP + Pyruvate <=> ADP + Phosphoenolpyruvate (R00200, EC 2.7.1.40). Catalysed by pyruvate kinase: pyk (NCTC10153_00033).

## Further reactions
- L-Methionine => S-Adenosyl-L-methionine. Orthophosphate + Diphosphate + S-Adenosyl-L-methionine <=> ATP + L-Methionine + H2O (R00177, EC 2.5.1.6). Catalysed by S-adenosylmethionine synthetase: metK (NCTC10153_00458).
- Carbamoyl phosphate + L-Ornithine => L-Citrulline. Carbamoyl phosphate + L-Ornithine <=> Orthophosphate + L-Citrulline (R01398, EC 2.1.3.3). Catalysed by ornithine carbamoyltransferase: pyrB (NCTC10153_00325).
- D-Xylulose 5-phosphate <=> D-Ribulose 5-phosphate. D-Ribulose 5-phosphate <=> D-Xylulose 5-phosphate (R01529, EC 5.1.3.1). Catalysed by ribulose-phosphate 3-epimerase: rpe (NCTC10153_00548).
- D-Ribulose 5-phosphate <=> D-Ribose 5-phosphate. D-Ribose 5-phosphate <=> D-Ribulose 5-phosphate (R01056, EC 5.3.1.6). Catalysed by ribose 5-phosphate isomerase B: rpiB (NCTC10153_00022).
- D-Ribose 5-phosphate => 5-Phospho-alpha-D-ribose 1-diphosphate. ATP + D-Ribose 5-phosphate <=> AMP + 5-Phospho-alpha-D-ribose 1-diphosphate (R01049, EC 2.7.6.1). Catalysed by ribose-phosphate pyrophosphokinase: prsA (NCTC10153_00526).
- L-Aspartate => L-Asparagine. ATP + L-Aspartate + Ammonia <=> AMP + Diphosphate + L-Asparagine (R00483, EC 6.3.1.1). Catalysed by aspartate--ammonia ligase: asnA (NCTC10153_00004).
- Glycine <=> L-Serine. 5,10-Methylenetetrahydrofolate + Glycine + H2O <=> Tetrahydrofolate + L-Serine (R00945, EC 2.1.2.1). Catalysed by glycine hydroxymethyltransferase: MCYN0465 (NCTC10153_00501).

## Modules complete in this genome
- Glycolysis, core module involving three-carbon compounds (M00002)
- PRPP biosynthesis, ribose-5P => PRPP (M00005)
